AGORA2 Acinetobacter baumannii UMB003: Fatty acid oxidation
Organism: Acinetobacter baumannii UMB003
8 reactions and 14 genes.

1. acetyl-CoA C-acyltransferase (butanoyl-CoA) (r) (ACACT2r), EC 2.3.1.16
   Acetyl-CoA + Butanoyl-CoA <-> 3-Oxohexanoyl-CoA + CoA  (cytosol)
   Genes: (Acinetobacter_baumannii_UMB003__.RAST.CDS.2760 or Acinetobacter_baumannii_UMB003__.RAST.CDS.2871 or Acinetobacter_baumannii_UMB003__.RAST.CDS.932 or Acinetobacter_baumannii_UMB003__.RAST.CDS.1702 or Acinetobacter_baumannii_UMB003__.RAST.CDS.1692) or (Acinetobacter_baumannii_UMB003__.RAST.CDS.2871 or Acinetobacter_baumannii_UMB003__.RAST.CDS.2760 or Acinetobacter_baumannii_UMB003__.RAST.CDS.1596 or Acinetobacter_baumannii_UMB003__.RAST.CDS.1174 or Acinetobacter_baumannii_UMB003__.RAST.CDS.1702 or Acinetobacter_baumannii_UMB003__.RAST.CDS.694 or Acinetobacter_baumannii_UMB003__.RAST.CDS.932 or Acinetobacter_baumannii_UMB003__.RAST.CDS.693 or Acinetobacter_baumannii_UMB003__.RAST.CDS.1692 or Acinetobacter_baumannii_UMB003__.RAST.CDS.1133 or Acinetobacter_baumannii_UMB003__.RAST.CDS.1597)

2. acetyl-CoA C-acyltransferase (hexanoyl-CoA) (r) (ACACT3r), EC 2.3.1.16
   Acetyl-CoA + Hexanoyl-CoA (n-C6:0CoA) <-> 3-Oxooctanoyl-CoA + CoA  (cytosol)
   Genes: Acinetobacter_baumannii_UMB003__.RAST.CDS.2871 or Acinetobacter_baumannii_UMB003__.RAST.CDS.2760 or Acinetobacter_baumannii_UMB003__.RAST.CDS.1692 or Acinetobacter_baumannii_UMB003__.RAST.CDS.932 or Acinetobacter_baumannii_UMB003__.RAST.CDS.1702

3. acetyl-CoA C-acyltransferase (octanoyl-CoA) (r) (ACACT4r), EC 2.3.1.16
   Acetyl-CoA + Octanoyl-CoA (n-C8:0CoA) <-> 3-Oxodecanoyl-CoA + CoA  (cytosol)
   Genes: Acinetobacter_baumannii_UMB003__.RAST.CDS.1702 or Acinetobacter_baumannii_UMB003__.RAST.CDS.932 or Acinetobacter_baumannii_UMB003__.RAST.CDS.1692 or Acinetobacter_baumannii_UMB003__.RAST.CDS.2760 or Acinetobacter_baumannii_UMB003__.RAST.CDS.2871

4. acetyl-CoA C-acyltransferase (decanoyl-CoA) (r) (ACACT5r), EC 2.3.1.16
   Acetyl-CoA + Decanoyl-CoA (n-C10:0CoA) <-> 3-Oxododecanoyl-CoA + CoA  (cytosol)
   Genes: Acinetobacter_baumannii_UMB003__.RAST.CDS.1692 or Acinetobacter_baumannii_UMB003__.RAST.CDS.932 or Acinetobacter_baumannii_UMB003__.RAST.CDS.1702 or Acinetobacter_baumannii_UMB003__.RAST.CDS.2871 or Acinetobacter_baumannii_UMB003__.RAST.CDS.2760

5. acetyl-CoA C-acyltransferase (dodecanoyl-CoA) (r) (ACACT6r), EC 2.3.1.16
   Acetyl-CoA + Dodecanoyl-CoA (n-C12:0CoA) <-> 3-Oxotetradecanoyl-CoA + CoA  (cytosol)
   Genes: Acinetobacter_baumannii_UMB003__.RAST.CDS.932 or Acinetobacter_baumannii_UMB003__.RAST.CDS.1702 or Acinetobacter_baumannii_UMB003__.RAST.CDS.1692 or Acinetobacter_baumannii_UMB003__.RAST.CDS.2760 or Acinetobacter_baumannii_UMB003__.RAST.CDS.2871

6. acetyl-CoA C-acyltransferase (tetradecanoyl-CoA) (r) (ACACT7r), EC 2.3.1.16
   Acetyl-CoA + Tetradecanoyl-CoA (n-C14:0CoA) <-> 3-oxopalmitoyl-CoA(4-) + CoA  (cytosol)
   Genes: Acinetobacter_baumannii_UMB003__.RAST.CDS.2871 or Acinetobacter_baumannii_UMB003__.RAST.CDS.2760 or Acinetobacter_baumannii_UMB003__.RAST.CDS.1692 or Acinetobacter_baumannii_UMB003__.RAST.CDS.1702 or Acinetobacter_baumannii_UMB003__.RAST.CDS.932

7. Acetyl Coenzyme A Acp Transacylase (ACOATA), EC 2.3.1.38
   acyl carrier protein + Acetyl-CoA <-> Acetyl-ACP + CoA  (cytosol)
   Genes: Acinetobacter_baumannii_UMB003__.RAST.CDS.2006 and unknown gene

8. Malonyl Coenzyme A-Acp Transacylase (MCOATA), EC 2.3.1.85
   acyl carrier protein + Malonyl-CoA <-> CoA + Malonyl-[acyl-carrier protein]  (cytosol)
   Genes: Acinetobacter_baumannii_UMB003__.RAST.CDS.3088 or Acinetobacter_baumannii_UMB003__.RAST.CDS.2695